Glycerophospholipid metabolism - Hymenobacter sp. DG25A
KEGG pathway hye00564
Organism: Hymenobacter sp. DG25A (Prokaryotes > Bacteria > Bacteroidota > Hymenobacter)
Genes are placed on KEGG's reference pathway by orthology. The organism may not use every step.
Class: Metabolism > Lipid metabolism

[Phosphatidylethanolamine (PE) biosynthesis, PA => PS => PE (module M00093, complete in this genome)]
Step 1: Phosphatidate => CDP-diacylglycerol. CTP + Phosphatidate <=> Diphosphate + CDP-diacylglycerol (R01799, EC 2.7.7.41). Catalysed by phosphatidate cytidylyltransferase: AM218_13675.
Step 2: CDP-diacylglycerol => Phosphatidylserine. CDP-diacylglycerol + L-Serine <=> CMP + Phosphatidylserine (R01800, EC 2.7.8.8). Catalysed by CDP-diacylglycerol---serine O-phosphatidyltransferase: AM218_11975.
Step 3: Phosphatidylserine => Phosphatidylethanolamine. Phosphatidylserine <=> Phosphatidylethanolamine + CO2 (R02055, EC 4.1.1.65). Catalysed by phosphatidylserine decarboxylase: AM218_13665.

[Further reactions]
* 1,2-Diacyl-sn-glycerol => Phosphatidate. ATP + 1,2-Diacyl-sn-glycerol <=> ADP + Phosphatidate (R02240, EC 2.7.1.107). Catalysed by diacylglycerol kinase (ATP): AM218_14275.
* sn-Glycero-3-phosphocholine => sn-Glycerol 3-phosphate + Choline. sn-Glycero-3-phosphocholine + H2O <=> Choline + sn-Glycerol 3-phosphate (R01030, EC 3.1.4.46). Catalysed by glycerophosphoryl diester phosphodiesterase: AM218_06205, AM218_14110.
* sn-Glycerol 3-phosphate <=> Glycerone phosphate. sn-Glycerol 3-phosphate + NAD+ <=> Glycerone phosphate + NADH + H+ (R00842, EC 1.1.1.94). Catalysed by glycerol-3-phosphate dehydrogenase (NAD(P)+): AM218_06115.
* sn-Glycerol 3-phosphate <=> Glycerone phosphate. sn-Glycerol 3-phosphate + NADP+ <=> Glycerone phosphate + NADPH + H+ (R00844, EC 1.1.1.94). Catalysed by glycerol-3-phosphate dehydrogenase (NAD(P)+): AM218_06115.
* sn-Glycerol 3-phosphate <=> Glycerone phosphate. sn-Glycerol 3-phosphate + FAD <=> Glycerone phosphate + FADH2 (R00848, EC 1.1.5.3). Catalysed by glycerol-3-phosphate dehydrogenase: AM218_14990.
* sn-Glycerol 3-phosphate => 1-Acyl-sn-glycerol 3-phosphate. sn-Glycerol 3-phosphate + Acyl-CoA <=> 1-Acyl-sn-glycerol 3-phosphate + CoA (R00851, EC 2.3.1.15). Catalysed by glycerol-3-phosphate O-acyltransferase / dihydroxyacetone phosphate acyltransferase: AM218_14335.
* sn-Glycerol 3-phosphate => 1-Acyl-sn-glycerol 3-phosphate. Acyl phosphate + sn-Glycerol 3-phosphate <=> 1-Acyl-sn-glycerol 3-phosphate + Orthophosphate (R12241, EC 2.3.1.275). Catalysed by acyl phosphate:glycerol-3-phosphate acyltransferase: AM218_12180.
* sn-Glycero-3-phosphoethanolamine => Ethanolamine + sn-Glycerol 3-phosphate. sn-Glycero-3-phosphoethanolamine + H2O <=> Ethanolamine + sn-Glycerol 3-phosphate (R01470, EC 3.1.4.46). Catalysed by glycerophosphoryl diester phosphodiesterase: AM218_06205, AM218_14110.

[Modules complete in this genome]
* Phosphatidylethanolamine (PE) biosynthesis, PA => PS => PE (M00093)
